Phosphonate and phosphinate metabolism in Arabidopsis thaliana
Subsystem of Arabidopsis (sysbiolux/ISB705MetabolicNetworkModeling), a genome-scale metabolic model of Arabidopsis thaliana. It holds 3 reactions and 2 genes.
The model file names no subsystems; reactions are grouped by the subsystem or pathway that their identifiers have in BiGG, VMH, KEGG or MetaCyc, so a group may be only a fragment of its pathway.

- H+ + 3-Phosphonopyruvate ⇌ CO2 + Phosphonoacetaldehyde in the cytoplasm. 3-phosphonopyruvate carboxy-lyase, no gene assigned.
- CTP + 2-Aminoethylphosphonate ⇌ Diphosphate + CMP-2-aminoethylphosphonate in the cytoplasm. CTP:ethanolamine-phosphate cytidylyltransferase, encoded by PECT1 [AT2G38670].
- CMP-2-aminoethylphosphonate + Diacylglycerol ⇌ H+ + CMP + Diacylglyceryl-2-aminoethylphosphonate in the cytoplasm. CMP-2-aminoethylphosphonate:1,2-diacylglycerol, encoded by AAPT1 [AT1G13560].